Biotin metabolism in an organism or community that the file does not name
Subsystem of Aliivibrio_sp_S50_bc45_testmultiplegenomes (TheMEMOLab/SalmonMicrobialGenomeAtlas_SMGA), a genome-scale metabolic model of an organism or community that the file does not name. It holds 8 reactions and 7 genes.

1. 8-amino-7-oxononanoate synthase, EC 2.3.1.47
   L-alanine + H+ + Pimeloyl-CoA <-> 8-Amino-7-oxononanoate + CO2 + CoA  (cytosol)
   Genes: Aliivibrio_sp._S50_bc45__testmultiplegenomes.RAST.CDS.4149

2. adenosylmethionine-8-amino-7-oxononanoate transaminase, EC 2.6.1.62
   8-Amino-7-oxononanoate + S-Adenosyl-L-methionine <-> S-Adenosyl-4-methylthio-2-oxobutanoate + 7,8-Diaminononanoate  (cytosol)
   Genes: Aliivibrio_sp._S50_bc45__testmultiplegenomes.RAST.CDS.4147

3. dethiobiotin synthase, EC 6.3.3.3
   ATP + CO2 + 7,8-Diaminononanoate -> ADP + Dethiobiotin + 3 H+ + phosphate  (cytosol)
   Genes: Aliivibrio_sp._S50_bc45__testmultiplegenomes.RAST.CDS.4151

4. biotin-[acetyl-CoA-carboxylase] ligase, irreversible
   Biotinyl-5-AMP + Diphosphate -> ATP + Biotin + H+  (cytosol)
   Genes: Aliivibrio_sp._S50_bc45__testmultiplegenomes.RAST.CDS.389

5. Biotin sulfoxide reductase
   d-biotin d-sulfoxide + H+ + NADH -> Biotin + H2O + NAD+  (cytosol)
   Genes: Aliivibrio_sp._S50_bc45__testmultiplegenomes.RAST.CDS.3918 or Aliivibrio_sp._S50_bc45__testmultiplegenomes.RAST.CDS.3918 or Aliivibrio_sp._S50_bc45__testmultiplegenomes.RAST.CDS.3918

6. Biotin sulfoxide reductase, EC 1.-.-.-
   d-biotin d-sulfoxide + H+ + NADPH -> Biotin + H2O + NADP+  (cytosol)
   Genes: Aliivibrio_sp._S50_bc45__testmultiplegenomes.RAST.CDS.3918 or Aliivibrio_sp._S50_bc45__testmultiplegenomes.RAST.CDS.3918

7. Holocarboxylase Synthestase (Biotin Protein Ligase)
   Apocarboxylase (Lys residue) + Biotinyl-5-AMP -> AMP + Holocarboxylase (biotin covalent bound to Lys residue of apoC) + H+  (cytosol)
   Genes: Aliivibrio_sp._S50_bc45__testmultiplegenomes.RAST.CDS.389

8. biotin-carboxyl-carrier-protein:carbon-dioxide ligase (ADP-forming)
   Holocarboxylase (biotin covalent bound to Lys residue of apoC) + ATP + Bicarbonate -> ADP + Carboxybiotin-carboxyl-carrier protein + H+ + phosphate  (cytosol)
   Genes: Aliivibrio_sp._S50_bc45__testmultiplegenomes.RAST.CDS.389 and Aliivibrio_sp._S50_bc45__testmultiplegenomes.RAST.CDS.338 and Aliivibrio_sp._S50_bc45__testmultiplegenomes.RAST.CDS.339